Sulfur metabolism in Escherichia coli 8 0416
Subsystem of AGORA2 Escherichia coli 8 0416, a genome-scale metabolic model of Escherichia coli 8 0416, version 2.01. It holds 12 reactions and 21 genes.

reaction | equation | compartment | EC | gene rule | PMID
ACOASL: S-Alkyl-L-cysteine S-oxide alkyl-sulfenate-lyase | S-Alkyl-L-cysteine S-oxide <-> 2-aminoacrylic acid + Alkyl sulfenate | cytosol | - | WP_001302355.1 or BF06_RS08295 | -
H2O2OR: thiol-containing-reductant:hydroperoxide oxidoreductase | 2 Aryl thiol + Hydroperoxide <-> H2O + alcohol + Oxidized thiol-containing reductant (R-S-S-R) | cytosol | - | WP_000152320.1 or WP_001068682.1 | -
MPTGPH: S-Methyl-3-phospho-1-thio-D-glycerate phosphohydrolase | H2O + S-Methyl-3-phospho-1-thio-D-glycerate <-> H+ + S-Methyl-1-thio-D-glycerate + phosphate | cytosol | - | WP_000032691.1 or BF06_RS07035 | -
SACALDACT: Sulfoacetaldehyde acetyltransferase | phosphate + Sulfoacetaldehyde -> Acetyl phosphate + H+ + Sulfite | cytosol | 2.3.3.15 | WP_001285914.1 or BF06_RS23475 | -
SULRi: sulfite reductase (NADPH2) | 5 H+ + 3 NADPH + Sulfite -> 3 H2O + Hydrogen sulfide + 3 NADP+ | cytosol | 1.8.1.2 | 1005463.3.3459_14.peg or 1005463.3.3460_15.peg | -
TSULST: Thiosulfate thiol sulfurtransferase | 2 Reduced glutathione + thiosulfate(2-) <-> Oxidized glutathione + Hydrogen sulfide + Sulfite | cytosol | - | WP_000144581.1 | -
THSFST: Thiosulfate Sulfurtransferase | hydrogen cyanide + thiosulfate(2-) <-> H+ + Sulfite + thiocyanate | cytosol | 2.8.1.1 | BF06_RS06830 | -
SADT2: Sulfate adenyltransferase | ATP + GTP + H2O + sulfate -> 5-adenylyl sulfate(2-) + GDP + phosphate + Diphosphate | cytosol | 2.7.7.4 | (WP_000372111.1 or BF06_RS09610) and BF06_RS09615 | -
TAUDO: Taurine dioxygenase | 2-Oxoglutarate + O2 + Taurine -> Aminoacetaldehyde + CO2 + H+ + Sulfite + Succinate | cytosol | 1.14.11.17 | BF06_RS23300 | -
TFMO2: FMN-dependent monooxygenase taurine | Reduced FMN + O2 + Taurine -> Aminoacetaldehyde + FMN + H2O + H+ + Sulfite | cytosol | - | BF06_RS13010 or WP_000055981.1 | -
PAAMOR: AMP,sulfite:thioredoxin-disulfide oxidoreductase(adenosine-5-phosphosulfate-forming) | H2O + Phosphoadenosine phosphosulfate + Reduced thioredoxin -> AMP + 2 H+ + phosphate + Sulfite + Oxidized thioredoxin | cytosol | 1.8.4.10 | unknown gene and BF06_RS09565 | -
TRDRr: Thioredoxin reductase (EC 1.8.1.9) | H+ + NADPH + Oxidized thioredoxin <-> NADP+ + Reduced thioredoxin | cytosol | 1.8.1.9 | WP_000537418.1 or BF06_RS12785 | -